# Cardiolipin Biosynthesis CL(18:1(11Z)/20:1(13Z)/22:0/22:1(13Z)) (SMP0081896, PW082912)

Organism: Arabidopsis thaliana
Category: Metabolic

## Summary
Cardiolipin (CL) is an important component of the inner mitochondrial membrane, and it is essential for the optimal function of numerous enzymes that are involved in mitochondrial energy metabolism (Wikipedia). Cardiolipin biosynthesis occurs mainly in the mitochondria. All membrane-localized enzymes are coloured dark green in the image. First, dihydroxyacetone phosphate (or glycerone phosphate) from glycolysis is used by the chloroplastic enzyme glycerol-3-phosphate dehydrogenase [NAD(+)] to synthesize sn-glycerol 3-phosphate. Second, the mitochondrial enzyme glycerol-3-phosphate acyltransferase esterifies an acyl-group to the sn-1 position of sn-glycerol 3-phosphate to form 1-acyl-sn-glycerol 3-phosphate (lysophosphatidic acid or LPA). Third, the enzyme 1-acyl-sn-glycerol-3-phosphate acyltransferase converts LPA into phosphatidic acid (PA or 1,2-diacyl-sn-glycerol 3-phosphate) by esterifying an acyl-group to the sn-2 position of the glycerol backbone. PA is then transferred to the inner mitochondrial membrane to continue cardiolipin synthesis. Fourth, magnesium-dependent phosphatidate cytidylyltransferase catalyzes the conversion of PA into CDP-diacylglycerol. Fifth, CDP-diacylglycerol--glycerol-3-phosphate 3-phosphatidyltransferase synthesizes phosphatidylglycerophosphate (PGP). Sixth, phosphatidylglycerophosphatase and protein-tyrosine phosphatase dephosphorylates PGP to form phosphatidylglycerol (PG). Last, cardiolipin synthase catalyzes the synthesis of cardiolipin by transferring a phosphatidyl group from a second CDP-diacylglycerol to PG. It requires a divalent metal cation cofactor.

## Reactions and transport
1. NADH + Dihydroxyacetone phosphate + Hydrogen Ion => NAD + Glycerol 3-phosphate; enzyme: Glycerol-3-phosphate dehydrogenase [NAD(+)], chloroplastic (DHAPRD)
2. Glycerol 3-phosphate + cis-Vaccenoyl-CoA => Coenzyme A + LPA(18:1(11Z)/0:0); enzyme: glycerol-3-phosphate acyltransferase 1 (GPAT1)
3. Paullinoyl-CoA + LPA(18:1(11Z)/0:0) => Coenzyme A + PA(18:1(11Z)/20:1(13Z)); enzyme: 1-acyl-sn-glycerol-3-phosphate acyltransferase 3 (LPAT3)
4. Transport: PA(18:1(11Z)/20:1(13Z)) [Mitochondrial Outer Membrane] => PA(18:1(11Z)/20:1(13Z)) [Mitochondrial Inner Membrane]
5. PA(18:1(11Z)/20:1(13Z)) + Cytidine triphosphate => CDP-DG(18:1(11Z)/20:1(13Z)) + Pyrophosphate; enzyme: Phosphatidate cytidylyltransferase 1 (CDS1); EC 2.7.7.41
6. CDP-DG(18:1(11Z)/20:1(13Z)) + Glycerol 3-phosphate => Cytidine monophosphate + PGP(18:1(11Z)/20:1(13Z)); enzyme: CDP-diacylglycerol--glycerol-3-phosphate 3-phosphatidyltransferase 1, chloroplastic (PGP1); EC 2.7.8.5
7. Water + PGP(18:1(11Z)/20:1(13Z)) => PG(18:1(11Z)/20:1(13Z)) + Phosphate; enzyme: Putative dual specificity protein phosphatase DSP8 (AT2G35680)
8. PG(18:1(11Z)/20:1(13Z)) + CDP-DG(22:0/22:1(13Z)) => CL(18:1(11Z)/20:1(13Z)/22:0/22:1(13Z)) + Cytidine monophosphate; enzyme: Cardiolipin synthase (CMP-forming), mitochondrial (CLS)

## Linked pathways
Glycolysis via Dihydroxyacetone phosphate

## Proteins
Cardiolipin synthase (CMP-forming), mitochondrial (CLS, Q93YW7); Phosphatidate cytidylyltransferase 1 (CDS1, O04928); 1-acyl-sn-glycerol-3-phosphate acyltransferase 3 (LPAT3, Q9SYC8); Putative dual specificity protein phosphatase DSP8 (AT2G35680, Q9ZQP1); glycerol-3-phosphate acyltransferase 1 (GPAT1, Q9SHJ5); CDP-diacylglycerol--glycerol-3-phosphate 3-phosphatidyltransferase 1, chloroplastic (PGP1, O80952); Glycerol-3-phosphate dehydrogenase [NAD(+)] 1, chloroplastic (DHAPRD, Q9SCX9)

## Metabolites
CDP-DG(18:1(11Z)/20:1(13Z)); CDP-DG(22:0/22:1(13Z)); CL(18:1(11Z)/20:1(13Z)/22:0/22:1(13Z)); Coenzyme A; Cytidine monophosphate; Cytidine triphosphate; Dihydroxyacetone phosphate; Glycerol 3-phosphate; Hydrogen Ion; LPA(18:1(11Z)/0:0); NAD; NADH; PA(18:1(11Z)/20:1(13Z)); PG(18:1(11Z)/20:1(13Z)); PGP(18:1(11Z)/20:1(13Z)); Paullinoyl-CoA; Phosphate; Pyrophosphate; Water; cis-Vaccenoyl-CoA